Metabolic pathways - Enterobacter cloacae ECNIH4 (part 10 of 10)
KEGG pathway ecln01100
Organism: Enterobacter cloacae ECNIH4 (Prokaryotes > Bacteria > Enterobacteria > Enterobacter)
The steps and any description are KEGG's general ones. This genome's genes are matched to them by orthology.

## Further reactions
- L-Rhamnose <=> L-Rhamnulose (R02437, EC 5.3.1.14). Catalysed by L-rhamnose isomerase: ECNIH4_22365.
- L-Rhamnulose <=> L-Rhamnulose 1-phosphate. ATP + L-Rhamnulose <=> ADP + L-Rhamnulose 1-phosphate (R03014, EC 2.7.1.5). Catalysed by rhamnulokinase: ECNIH4_22360.
- Deoxycytidine <=> Deoxyuridine. Deoxycytidine + H2O <=> Deoxyuridine + Ammonia (R02485, EC 3.5.4.5). Catalysed by cytidine deaminase: ECNIH4_07645.
- Deoxyuridine <=> dUMP. ATP + Deoxyuridine <=> ADP + dUMP (R02099, EC 2.7.1.21). Catalysed by thymidine kinase: ECNIH4_10150.
- Deoxyuridine <=> dUMP. dUMP + H2O <=> Deoxyuridine + Orthophosphate (R02102, EC 3.1.3.5, 3.1.3.89, 3.1.3.-). Catalysed by 5'-nucleotidase: ECNIH4_16235; 5'/3'-nucleotidase: surE; 5'-deoxynucleotidase: ECNIH4_07155; pyrimidine 5'-nucleotidase: ECNIH4_19690; 5'-nucleotidase / UDP-sugar diphosphatase: ushA.
- Deoxyuridine <=> Uracil. Deoxyuridine + Orthophosphate <=> Uracil + 2-Deoxy-D-ribose 1-phosphate (R02484, EC 2.4.2.3, 2.4.2.4, 2.4.2.1). Catalysed by uridine phosphorylase: ECNIH4_21735; thymidine phosphorylase: ECNIH4_19645; purine-nucleoside phosphorylase: ECNIH4_06730; purine-nucleoside phosphorylase: deoD.
- (R)-Lactaldehyde <=> Methylglyoxal. (R)-Lactaldehyde + NAD+ <=> Methylglyoxal + NADH + H+ (R02527, EC 1.1.1.79). Catalysed by glyoxylate/hydroxypyruvate reductase: ghrA.
- (R)-S-Lactoylglutathione <=> Methylglyoxal. (R)-S-Lactoylglutathione <=> Glutathione + Methylglyoxal (R02530, EC 4.4.1.5). Catalysed by lactoylglutathione lyase: ECNIH4_11000, ECNIH4_13100.
- Mannitol <=> D-Mannitol 1-phosphate. Protein N(pi)-phospho-L-histidine + Mannitol <=> Protein histidine + D-Mannitol 1-phosphate (R02704, EC 2.7.1.197). Catalysed by mannitol PTS system EIICBA or EIICB component: ECNIH4_00895.
- beta-D-Fructose 6-phosphate <=> alpha-D-Glucose 6-phosphate. alpha-D-Glucose 6-phosphate <=> beta-D-Fructose 6-phosphate (R02740, EC 5.3.1.9). Catalysed by glucose-6-phosphate isomerase: pgi.
- 2-Deoxy-D-ribose 1-phosphate <=> 2-Deoxy-D-ribose 5-phosphate (R02749, EC 5.4.2.7). Catalysed by phosphopentomutase: ECNIH4_19640.
- 2-Deoxy-D-ribose 5-phosphate <=> D-Glyceraldehyde 3-phosphate. 2-Deoxy-D-ribose 5-phosphate <=> D-Glyceraldehyde 3-phosphate + Acetaldehyde (R01066, EC 4.1.2.4). Catalysed by deoxyribose-phosphate aldolase: ECNIH4_19650.
- 2-Deoxy-D-ribose 5-phosphate <=> Deoxyribose. 2-Deoxy-D-ribose 5-phosphate + ADP <=> Deoxyribose + ATP (R02750, EC 2.7.1.15). Catalysed by ribokinase: ECNIH4_00020.
- 3-Oxoacyl-[acyl-carrier protein] <=> (3R)-3-Hydroxyacyl-[acyl-carrier protein]. (3R)-3-Hydroxyacyl-[acyl-carrier protein] + NADP+ <=> 3-Oxoacyl-[acyl-carrier protein] + NADPH + H+ (R02767, EC 1.1.1.100). Catalysed by 3-oxoacyl-[acyl-carrier protein] reductase: fabG, ECNIH4_16565.
- (3R)-3-Hydroxyacyl-[acyl-carrier protein] <=> trans-2,3-Dehydroacyl-[acyl-carrier protein]. (3R)-3-Hydroxyacyl-[acyl-carrier protein] <=> trans-2,3-Dehydroacyl-[acyl-carrier protein] + H2O (R10208, EC 4.2.1.59). Catalysed by 3-hydroxyacyl-[acyl-carrier protein] dehydratase / trans-2-decenoyl-[acyl-carrier protein] isomerase: ECNIH4_14820; 3-hydroxyacyl-[acyl-carrier-protein] dehydratase: ECNIH4_18640.
- UDP-N-acetylmuramoyl-L-alanine <=> UDP-N-acetylmuramoyl-L-alanyl-D-glutamate. ATP + UDP-N-acetylmuramoyl-L-alanine + D-Glutamate <=> ADP + Orthophosphate + UDP-N-acetylmuramoyl-L-alanyl-D-glutamate (R02783, EC 6.3.2.9). Catalysed by UDP-N-acetylmuramoylalanine--D-glutamate ligase: murD (ECNIH4_19150).
- UDP-N-acetylmuramoyl-L-alanyl-gamma-D-glutamyl-L-lysine <=> UDPMurNAc(oyl-L-Ala-D-gamma-Glu-L-Lys-D-Ala-D-Ala). ATP + UDP-N-acetylmuramoyl-L-alanyl-gamma-D-glutamyl-L-lysine + D-Alanyl-D-alanine <=> ADP + Orthophosphate + UDPMurNAc(oyl-L-Ala-D-gamma-Glu-L-Lys-D-Ala-D-Ala) (R04573, EC 6.3.2.10). Catalysed by UDP-N-acetylmuramoyl-tripeptide--D-alanyl-D-alanine ligase: murF.
- UDPMurNAc(oyl-L-Ala-D-gamma-Glu-L-Lys-D-Ala-D-Ala) <=> MurAc(oyl-L-Ala-D-gamma-Glu-L-Lys-D-Ala-D-Ala)-diphospho-undecaprenol. UDPMurNAc(oyl-L-Ala-D-gamma-Glu-L-Lys-D-Ala-D-Ala) + di-trans,poly-cis-Undecaprenyl phosphate <=> UMP + MurAc(oyl-L-Ala-D-gamma-Glu-L-Lys-D-Ala-D-Ala)-diphospho-undecaprenol (R05629, EC 2.7.8.13). Catalysed by phospho-N-acetylmuramoyl-pentapeptide-transferase: mraY.
- MurAc(oyl-L-Ala-D-gamma-Glu-L-Lys-D-Ala-D-Ala)-diphospho-undecaprenol <=> Undecaprenyl-diphospho-N-acetylmuramoyl-(N-acetylglucosamine)-L-alanyl-gamma-D-glutamyl-L-lysyl-D-alanyl-D-alanine. MurAc(oyl-L-Ala-D-gamma-Glu-L-Lys-D-Ala-D-Ala)-diphospho-undecaprenol + UDP-N-acetyl-alpha-D-glucosamine <=> Undecaprenyl-diphospho-N-acetylmuramoyl-(N-acetylglucosamine)-L-alanyl-gamma-D-glutamyl-L-lysyl-D-alanyl-D-alanine + UDP (R05662, EC 2.4.1.227). Catalysed by UDP-N-acetylglucosamine--N-acetylmuramyl-(pentapeptide) pyrophosphoryl-undecaprenol N-acetylglucosamine transferase: murG.
- XTP <=> Xanthosine 5'-phosphate. XTP + H2O <=> Xanthosine 5'-phosphate + Diphosphate (R02720, EC 3.6.1.66). Catalysed by XTP/dITP diphosphohydrolase: ECNIH4_04130.
- Pantetheine <=> Pantetheine 4'-phosphate. ATP + Pantetheine <=> ADP + Pantetheine 4'-phosphate (R02971, EC 2.7.1.33). Catalysed by type I pantothenate kinase: ECNIH4_01135.
- UDP-N-acetylmuramoyl-L-alanine <=> UDP-N-acetylmuramate. ATP + UDP-N-acetylmuramate + L-Alanine <=> ADP + Orthophosphate + UDP-N-acetylmuramoyl-L-alanine (R03193, EC 6.3.2.8). Catalysed by UDP-N-acetylmuramate--alanine ligase: ECNIH4_19135.
- O-Acetyl-L-homoserine <=> L-Cystathionine. O-Acetyl-L-homoserine + L-Cysteine <=> L-Cystathionine + Acetate (R03217, EC 2.5.1.48). Catalysed by cystathionine gamma-synthase: ECNIH4_22190.
- 4-Trimethylammoniobutanal <=> 4-Trimethylammoniobutanoate. 4-Trimethylammoniobutanal + NAD+ + H2O <=> 4-Trimethylammoniobutanoate + NADH + H+ (R03283, EC 1.2.1.3). Catalysed by aldehyde dehydrogenase (NAD+): ECNIH4_19990.
- 3-Hydroxyphenylacetate <=> 3,4-Dihydroxyphenylacetate. 3-Hydroxyphenylacetate + Oxygen + NADH + H+ <=> 3,4-Dihydroxyphenylacetate + NAD+ + H2O (R03299, EC 1.14.14.9). Catalysed by 4-hydroxyphenylacetate 3-monooxygenase: ECNIH4_19900; flavin reductase (NADH): hpaC.
- 2-Carboxy-2,5-dihydro-5-oxofuran-2-acetate <=> 2-Oxo-2,3-dihydrofuran-5-acetate. 2-Carboxy-2,5-dihydro-5-oxofuran-2-acetate <=> 2-Oxo-2,3-dihydrofuran-5-acetate + CO2 (R03470, EC 4.1.1.44). Catalysed by 4-carboxymuconolactone decarboxylase: ECNIH4_16825.
- 2',3'-Cyclic AMP <=> 3'-AMP. 2',3'-Cyclic AMP + H2O <=> 3'-AMP (R03537, EC 3.1.4.16). Catalysed by 2',3'-cyclic-nucleotide 2'-phosphodiesterase / 3'-nucleotidase: cpdB (ECNIH4_20585).
- 3'-AMP <=> Adenosine. 3'-AMP + H2O <=> Adenosine + Orthophosphate (R01562, EC 3.1.3.6). Catalysed by 2',3'-cyclic-nucleotide 2'-phosphodiesterase / 3'-nucleotidase: cpdB; 5'/3'-nucleotidase: surE.
- 2',3'-Cyclic UMP <=> 3'-UMP. 2',3'-Cyclic UMP + H2O <=> 3'-UMP (R03538, EC 3.1.4.16). Catalysed by 2',3'-cyclic-nucleotide 2'-phosphodiesterase / 3'-nucleotidase: cpdB.
- 3'-UMP <=> Uridine. 3'-UMP + H2O <=> Uridine + Orthophosphate (R01877, EC 3.1.3.6). Catalysed by 2',3'-cyclic-nucleotide 2'-phosphodiesterase / 3'-nucleotidase: cpdB; 5'/3'-nucleotidase: surE.
- Carbamate <=> Carbamoyl phosphate. ATP + Carbamate <=> ADP + Carbamoyl phosphate (R01395, EC 2.7.2.2, 6.3.5.5). Catalysed by carbamate kinase: ECNIH4_05445, ECNIH4_20280; carbamoyl-phosphate synthase large subunit: carB; carbamoyl-phosphate synthase small subunit: ECNIH4_19395.
- L-Selenocysteine <=> L-Alanine + Hydrogen selenide. L-Selenocysteine + Reduced acceptor <=> Hydrogen selenide + L-Alanine + Acceptor (R03599, EC 4.4.1.16). Catalysed by cysteine desulfurase / selenocysteine lyase: ECNIH4_13255.
- Hydrogen selenide <=> Selenophosphoric acid. ATP + Hydrogen selenide + H2O <=> AMP + Selenophosphoric acid + Orthophosphate (R03595, EC 2.7.9.3). Catalysed by selenide, water dikinase: ECNIH4_13710.
- Selenophosphoric acid <=> L-Selenocysteinyl-tRNA(Sec). L-Seryl-tRNA(Sec) + Selenophosphoric acid <=> L-Selenocysteinyl-tRNA(Sec) + Orthophosphate (R08219, EC 2.9.1.1). Catalysed by L-seryl-tRNA(Ser) seleniumtransferase: ECNIH4_00915, ECNIH4_20405.
- Linoleate <=> Phosphatidylcholine. Phosphatidylcholine + H2O <=> 1-Acyl-sn-glycero-3-phosphocholine + Linoleate (R07064, EC 3.1.1.4). Catalysed by phospholipase A1/A2: ECNIH4_21825.
- Glutaminyl-tRNA <=> L-Glutamine. ATP + L-Glutamine + tRNA(Gln) <=> AMP + Diphosphate + Glutaminyl-tRNA (R03652, EC 6.1.1.18). Catalysed by glutaminyl-tRNA synthetase: ECNIH4_16210.
- Aminoacetone <=> Methylglyoxal. Aminoacetone + H2O + Oxygen <=> Methylglyoxal + Ammonia + Hydrogen peroxide (R02529, EC 1.4.3.21). Catalysed by primary-amine oxidase: tynA.
- Phylloquinone <=> Phylloquinol. Phylloquinone + NADH + H+ <=> Phylloquinol + NAD+ (R03816, EC 1.6.5.2). Catalysed by NAD(P)H dehydrogenase (quinone): ECNIH4_12285; NAD(P)H dehydrogenase (quinone): ECNIH4_14530; NAD(P)H dehydrogenase (quinone): ECNIH4_20595.
- 2',3'-Cyclic CMP <=> 3'-CMP. 2',3'-Cyclic CMP + H2O <=> 3'-CMP (R03929, EC 3.1.4.16). Catalysed by 2',3'-cyclic-nucleotide 2'-phosphodiesterase / 3'-nucleotidase: cpdB.
- 3'-CMP <=> Cytidine. 3'-CMP + H2O <=> Cytidine + Orthophosphate (R02370, EC 3.1.3.6). Catalysed by 2',3'-cyclic-nucleotide 2'-phosphodiesterase / 3'-nucleotidase: cpdB; 5'/3'-nucleotidase: surE.
- 3-Hydroxyisovaleryl-CoA <=> 3-Methylcrotonyl-CoA. 3-Hydroxyisovaleryl-CoA <=> 3-Methylcrotonyl-CoA + H2O (R04137, EC 4.2.1.17). Catalysed by enoyl-CoA hydratase: ECNIH4_12395; 3-hydroxyacyl-CoA dehydrogenase / enoyl-CoA hydratase / 3-hydroxybutyryl-CoA epimerase: fadJ; 3-hydroxyacyl-CoA dehydrogenase / enoyl-CoA hydratase / 3-hydroxybutyryl-CoA epimerase / enoyl-CoA isomerase: fadB.
- Globoside <=> alpha-D-Galactosyl-(1->4)-beta-D-galactosyl-(1->4)-beta-D-glucosyl-(1<->1)-ceramide. alpha-D-Galactosyl-(1->4)-beta-D-galactosyl-(1->4)-beta-D-glucosyl-(1<->1)-ceramide + N-Acetyl-D-galactosamine <=> Globoside + H2O (R04184, EC 3.2.1.52). Catalysed by hexosaminidase: ECNIH4_20320.
- alpha-D-Galactosyl-(1->4)-beta-D-galactosyl-(1->4)-beta-D-glucosyl-(1<->1)-ceramide <=> Lactosylceramide. alpha-D-Galactosyl-(1->4)-beta-D-galactosyl-(1->4)-beta-D-glucosyl-(1<->1)-ceramide + H2O <=> D-Galactose + Lactosylceramide (R03618, EC 3.2.1.22). Catalysed by alpha-galactosidase: ECNIH4_22385.
- (2S,3S)-3-Hydroxy-2-methylbutanoyl-CoA <=> 2-Methylacetoacetyl-CoA. (2S,3S)-3-Hydroxy-2-methylbutanoyl-CoA + NAD+ <=> 2-Methylacetoacetyl-CoA + NADH + H+ (R04203, EC 1.1.1.35). Catalysed by 3-hydroxyacyl-CoA dehydrogenase / enoyl-CoA hydratase / 3-hydroxybutyryl-CoA epimerase: fadJ; 3-hydroxyacyl-CoA dehydrogenase / enoyl-CoA hydratase / 3-hydroxybutyryl-CoA epimerase / enoyl-CoA isomerase: fadB.
- (2S,3S)-3-Hydroxy-2-methylbutanoyl-CoA <=> 2-Methylbut-2-enoyl-CoA. (2S,3S)-3-Hydroxy-2-methylbutanoyl-CoA <=> 2-Methylbut-2-enoyl-CoA + H2O (R04204, EC 4.2.1.17). Catalysed by enoyl-CoA hydratase: ECNIH4_12395; 3-hydroxyacyl-CoA dehydrogenase / enoyl-CoA hydratase / 3-hydroxybutyryl-CoA epimerase: fadJ; 3-hydroxyacyl-CoA dehydrogenase / enoyl-CoA hydratase / 3-hydroxybutyryl-CoA epimerase / enoyl-CoA isomerase: fadB.
- N-Acetyl-D-galactosaminyl-(N-acetylneuraminyl)-D-galactosyl-D-glucosylceramide <=> GM3. N-Acetyl-D-galactosaminyl-(N-acetylneuraminyl)-D-galactosyl-D-glucosylceramide + H2O <=> GM3 + N-Acetyl-D-galactosamine (R04586, EC 3.2.1.52). Catalysed by hexosaminidase: ECNIH4_20320.
- Phenylpropanoate <=> cis-3-(Carboxy-ethyl)-3,5-cyclo-hexadiene-1,2-diol. Phenylpropanoate + Oxygen + NADH + H+ <=> cis-3-(Carboxy-ethyl)-3,5-cyclo-hexadiene-1,2-diol + NAD+ (R06782, EC 1.14.12.19). Catalysed by 3-phenylpropionate/trans-cinnamate dioxygenase ferredoxin reductase component: ECNIH4_04275.
- 5-Hydroxyindoleacetaldehyde <=> 5-Hydroxyindoleacetate. 5-Hydroxyindoleacetaldehyde + NAD+ + H2O <=> 5-Hydroxyindoleacetate + H+ + NADH (R04903, EC 1.2.1.3). Catalysed by aldehyde dehydrogenase (NAD+): ECNIH4_19990.
- Se-Methyl-L-selenocysteine <=> Methaneselenol. Se-Methyl-L-selenocysteine + H2O <=> Pyruvate + Ammonia + Methaneselenol (R09366, EC 4.4.1.1). Catalysed by cystathionine gamma-lyase: ECNIH4_13230.
- L-Selenocysteine <=> L-Selenocystathionine. O-Phosphorylhomoserine + L-Selenocysteine <=> L-Selenocystathionine + Orthophosphate (R04944, EC 2.5.1.48). Catalysed by cystathionine gamma-synthase: ECNIH4_22190.
- L-Selenocystathionine <=> Selenohomocysteine. L-Selenocystathionine + H2O <=> Selenohomocysteine + Ammonia + Pyruvate (R04941, EC 4.4.1.13). Catalysed by cysteine-S-conjugate beta-lyase: ECNIH4_03925; cysteine-S-conjugate beta-lyase: ECNIH4_03195, ECNIH4_12940.
- Selenohomocysteine <=> L-Selenomethionine. Selenohomocysteine + 5-Methyltetrahydropteroyltri-L-glutamate <=> L-Selenomethionine + Tetrahydropteroyltri-L-glutamate (R09365, EC 2.1.1.13, 2.1.1.14). Catalysed by 5-methyltetrahydrofolate--homocysteine methyltransferase: metH; 5-methyltetrahydropteroyltriglutamate--homocysteine methyltransferase: ECNIH4_12160, ECNIH4_21785.
- L-Selenomethionine <=> Methaneselenol. L-Selenomethionine + H2O <=> Methaneselenol + Ammonia + 2-Oxobutanoate (R04770, EC 4.4.1.1). Catalysed by cystathionine gamma-lyase: ECNIH4_13230.
- L-Selenomethionine <=> Selenomethionyl-tRNA(Met). ATP + L-Selenomethionine + tRNA(Met) <=> AMP + Diphosphate + Selenomethionyl-tRNA(Met) (R04773, EC 6.1.1.10). Catalysed by methionyl-tRNA synthetase: metG (ECNIH4_07745).
- L-Selenocysteine <=> L-Selenocystathionine. O-Succinyl-L-homoserine + L-Selenocysteine <=> L-Selenocystathionine + Succinate (R04946, EC 2.5.1.48). Catalysed by cystathionine gamma-synthase: ECNIH4_22190.
- GA2 <=> Lactosylceramide. GA2 + H2O <=> Lactosylceramide + N-Acetyl-D-galactosamine (R03492, EC 3.2.1.52). Catalysed by hexosaminidase: ECNIH4_20320.
- 2',3'-Cyclic GMP <=> Guanosine 3'-phosphate. 2',3'-Cyclic GMP + H2O <=> Guanosine 3'-phosphate (R05135, EC 3.1.4.16). Catalysed by 2',3'-cyclic-nucleotide 2'-phosphodiesterase / 3'-nucleotidase: cpdB.
- Guanosine 3'-phosphate <=> Guanosine. Guanosine 3'-phosphate + H2O <=> Guanosine + Orthophosphate (R02148, EC 3.1.3.6). Catalysed by 2',3'-cyclic-nucleotide 2'-phosphodiesterase / 3'-nucleotidase: cpdB; 5'/3'-nucleotidase: surE.
- trans-3-Chloroacrylic acid <=> trans-3-Chloroallyl aldehyde. trans-3-Chloroallyl aldehyde + H2O <=> trans-3-Chloroacrylic acid + 2 H+ (R05237, EC 1.2.1.3). Catalysed by aldehyde dehydrogenase (NAD+): ECNIH4_19990.
- trans-3-Chloroallyl aldehyde <=> trans-3-Chloro-2-propene-1-ol. trans-3-Chloro-2-propene-1-ol + NAD+ <=> trans-3-Chloroallyl aldehyde + NADH + H+ (R05233, EC 1.1.1.1). Catalysed by alcohol dehydrogenase: ECNIH4_16820; S-(hydroxymethyl)glutathione dehydrogenase / alcohol dehydrogenase: ECNIH4_03855, ECNIH4_12025; acetaldehyde dehydrogenase / alcohol dehydrogenase: ECNIH4_10155; alcohol dehydrogenase, propanol-preferring: adhP.
- cis-3-Chloroacrylic acid <=> cis-3-Chloroallyl aldehyde. cis-3-Chloroallyl aldehyde + H2O <=> cis-3-Chloroacrylic acid + 2 H+ (R05238, EC 1.2.1.3). Catalysed by aldehyde dehydrogenase (NAD+): ECNIH4_19990.
- cis-3-Chloroallyl aldehyde <=> cis-3-Chloro-2-propene-1-ol. cis-3-Chloro-2-propene-1-ol + NAD+ <=> cis-3-Chloroallyl aldehyde + NADH + H+ (R05234, EC 1.1.1.1). Catalysed by alcohol dehydrogenase: ECNIH4_16820; S-(hydroxymethyl)glutathione dehydrogenase / alcohol dehydrogenase: ECNIH4_03855, ECNIH4_12025; acetaldehyde dehydrogenase / alcohol dehydrogenase: ECNIH4_10155; alcohol dehydrogenase, propanol-preferring: adhP.
- Chloroacetic acid <=> Chloroacetaldehyde. Chloroacetaldehyde + NAD+ + H2O <=> Chloroacetic acid + NADH + H+ (R05286, EC 1.2.1.3). Catalysed by aldehyde dehydrogenase (NAD+): ECNIH4_19990.
- cis-2-Chloro-4-carboxymethylenebut-2-en-1,4-olide <=> 2-Chloromaleylacetate. cis-2-Chloro-4-carboxymethylenebut-2-en-1,4-olide + H2O <=> 2-Chloromaleylacetate (R05511, EC 3.1.1.45). Catalysed by carboxymethylenebutenolidase: ECNIH4_21740.
- D-Galactarate <=> 5-Dehydro-4-deoxy-D-glucarate. D-Galactarate <=> 5-Dehydro-4-deoxy-D-glucarate + H2O (R05608, EC 4.2.1.42). Catalysed by galactarate dehydratase: garD (ECNIH4_03250).
- Reduced riboflavin <=> Riboflavin. Reduced riboflavin + NADP+ <=> Riboflavin + NADPH + H+ (R05707, EC 1.5.1.41). Catalysed by NAD(P)H-flavin reductase: fre.
- D-Sorbitol <=> Sorbitol 6-phosphate. Protein N(pi)-phospho-L-histidine + D-Sorbitol <=> Protein histidine + Sorbitol 6-phosphate (R05820, EC 2.7.1.198). Catalysed by glucitol/sorbitol PTS system EIIA component: ECNIH4_05210; glucitol/sorbitol PTS system EIIB component: srlE (ECNIH4_05215); glucitol/sorbitol PTS system EIIC component: srlA (ECNIH4_05220).
- Sorbitol 6-phosphate <=> D-Fructose 6-phosphate. Sorbitol 6-phosphate + NAD+ <=> D-Fructose 6-phosphate + NADH + H+ (R07133, EC 1.1.1.140). Catalysed by sorbitol-6-phosphate 2-dehydrogenase: ECNIH4_05205.
- L-Allothreonine <=> Glycine. L-Allothreonine <=> Glycine + Acetaldehyde (R06171, EC 4.1.2.48). Catalysed by threonine aldolase: ECNIH4_15230.
- 1-(1-Alkenyl)-sn-glycero-3-phosphoethanolamine <=> O-1-Alk-1-enyl-2-acyl-sn-glycero-3-phosphoethanolamine. O-1-Alk-1-enyl-2-acyl-sn-glycero-3-phosphoethanolamine + H2O <=> 1-(1-Alkenyl)-sn-glycero-3-phosphoethanolamine + Carboxylate (R07379, EC 3.1.1.4). Catalysed by phospholipase A1/A2: ECNIH4_21825.
- (R)-Lipoate <=> Lipoyl-AMP. ATP + (R)-Lipoate <=> Diphosphate + Lipoyl-AMP (R07770, EC 6.3.1.20). Catalysed by lipoate---protein ligase: lplA.
- 4-Fluoromuconolactone <=> 2-Maleylacetate. 4-Fluoromuconolactone + H2O <=> 2-Maleylacetate + Hydrofluoric acid (R08121, EC 3.1.1.45). Catalysed by carboxymethylenebutenolidase: ECNIH4_21740.
- N-Acetyl-D-galactosamine <=> N-Acetyl-D-galactosamine 6-phosphate. N-Acetyl-D-galactosamine + Protein N(pi)-phospho-L-histidine <=> N-Acetyl-D-galactosamine 6-phosphate + Protein histidine (R08366, EC 2.7.1.-). Catalysed by N-acetylgalactosamine PTS system EIIA component: ECNIH4_03220; N-acetylgalactosamine PTS system EIIB component: ECNIH4_03235; N-acetylgalactosamine PTS system EIIC component: ECNIH4_03230; N-acetylgalactosamine PTS system EIID component: ECNIH4_03225.
- N-Acetyl-D-galactosamine 6-phosphate <=> D-Galactosamine 6-phosphate. N-Acetyl-D-galactosamine 6-phosphate + H2O <=> D-Galactosamine 6-phosphate + Acetate (R05168, EC 3.5.1.-). Catalysed by N-acetylgalactosamine-6-phosphate deacetylase: ECNIH4_03215.
- D-Galactosamine <=> D-Galactosamine 6-phosphate. D-Galactosamine + Protein N(pi)-phospho-L-histidine <=> D-Galactosamine 6-phosphate + Protein histidine (R08367, EC 2.7.1.-). Catalysed by N-acetylgalactosamine PTS system EIIA component: ECNIH4_03220.
- FADH2 <=> FAD. FADH2 + NAD+ <=> FAD + NADH + H+ (R09748, EC 1.5.1.36). Catalysed by flavin reductase (NADH): hpaC.
- Reduced riboflavin <=> Riboflavin. Reduced riboflavin + NAD+ <=> Riboflavin + NADH + H+ (R09750, EC 1.5.1.36, 1.5.1.41). Catalysed by flavin reductase (NADH): hpaC; NAD(P)H-flavin reductase: fre.
- 1D-chiro-Inositol <=> 1-Keto-D-chiro-inositol. 1D-chiro-Inositol + NAD+ <=> 1-Keto-D-chiro-inositol + NADH + H+ (R09951, EC 1.1.1.369). Catalysed by myo-inositol 2-dehydrogenase / D-chiro-inositol 1-dehydrogenase: ECNIH4_06380.
- Linamarin <=> Acetone cyanohydrin. Linamarin + H2O <=> Acetone cyanohydrin + beta-D-Glucose (R10040, EC 3.2.1.21). Catalysed by beta-glucosidase: ECNIH4_07700.
- Biotin sulfoxide <=> Biotin. Biotin sulfoxide + NADPH + H+ <=> Biotin + NADP+ + H2O (R10127, EC 1.-.-.-). Catalysed by biotin/methionine sulfoxide reductase: ECNIH4_01075.
- Propane-1,2-diol <=> Hydroxyacetone. Propane-1,2-diol + NAD+ <=> Hydroxyacetone + NADH + H+ (R10717, EC 1.1.1.6). Catalysed by glycerol dehydrogenase: gldA.
- L-Allothreonine <=> L-2-Amino-3-oxobutanoic acid. L-Allothreonine + NADP+ <=> L-2-Amino-3-oxobutanoic acid + NADPH + H+ (R10851, EC 1.1.1.381). Catalysed by 3-hydroxy acid dehydrogenase / malonic semialdehyde reductase: ECNIH4_12505.
- (S)-2-Aminobutanoate <=> 2-Oxobutanoate. (S)-2-Aminobutanoate + 2-Oxoglutarate <=> 2-Oxobutanoate + L-Glutamate (R10991, EC 2.6.1.42). Catalysed by branched-chain amino acid aminotransferase: ECNIH4_22035.
- (S)-2-Aminobutanoate <=> gamma-L-Glutamyl-L-2-aminobutyrate. ATP + L-Glutamate + (S)-2-Aminobutanoate <=> ADP + Orthophosphate + gamma-L-Glutamyl-L-2-aminobutyrate (R10993, EC 6.3.2.2). Catalysed by glutamate---cysteine ligase: ECNIH4_05305.
- gamma-L-Glutamyl-L-2-aminobutyrate <=> Ophthalmate. ATP + gamma-L-Glutamyl-L-2-aminobutyrate + Glycine <=> ADP + Orthophosphate + Ophthalmate (R10994, EC 6.3.2.3). Catalysed by glutathione synthase: ECNIH4_04165.
- (R)-Lipoate <=> Enzyme N6-(lipoyl)lysine. ATP + (R)-Lipoate + [Lipoyl-carrier protein]-L-lysine <=> Protein N6-(lipoyl)lysine + AMP + Diphosphate (R11143, EC 6.3.1.20). Catalysed by lipoate---protein ligase: lplA.
- Oxamate <=> Oxalate. Oxamate + H2O <=> Oxalate + Ammonia (R11617, EC 3.5.1.126). Catalysed by oxamate amidohydrolase: ECNIH4_14590.
- H. pylori KDO2-lipid IVA <=> Stearoyl-KDO2-lipid IVA. Octadecanoyl-[acyl-carrier protein] + H. pylori KDO2-lipid IVA <=> Stearoyl-KDO2-lipid IVA + Acyl-carrier protein (R12193, EC 2.3.1.-). Catalysed by Kdo2-lipid IVA lauroyltransferase/acyltransferase: ECNIH4_11230, ECNIH4_14305.
- Acyl-[acyl-carrier protein] <=> Acyl phosphate. Acyl-[acyl-carrier protein] + Orthophosphate <=> Acyl phosphate + Acyl-carrier protein (R12240, EC 2.3.1.274). Catalysed by phosphate acyltransferase: ECNIH4_14120.
- (R)-Lipoate <=> Lipoylprotein. ATP + (R)-Lipoate + Glycine cleavage system H <=> Lipoylprotein + AMP + Diphosphate (R12433, EC 6.3.1.20). Catalysed by lipoate---protein ligase: lplA.
- Dihydrolipoate <=> Dihydrolipoyl-AMP. ATP + Dihydrolipoate <=> Dihydrolipoyl-AMP + Diphosphate (R12434). Catalysed by lipoate---protein ligase: lplA.
- Daidzin <=> Daidzein. Daidzin + H2O <=> Daidzein + beta-D-Glucose (R13051, EC 3.2.1.21). Catalysed by beta-glucosidase: ECNIH4_07700.
- Acyl-[acyl-carrier protein] + Malonyl-[acyl-carrier protein] <=> 3-Oxoacyl-[acyl-carrier protein] + CO2 + Acyl-carrier protein (R02768, EC 2.3.1.179, 2.3.1.41). Catalysed by 3-oxoacyl-[acyl-carrier-protein] synthase I: ECNIH4_06955; 3-oxoacyl-[acyl-carrier-protein] synthase II: ECNIH4_08275, ECNIH4_14095.

## Other genes on the map
- ECNIH4_16020: hypothetical protein [K00424; EC 7.1.1.7]
- ECNIH4_00090: ATP synthase F0F1 subunit A [K02108]
- ECNIH4_00100: ATP F0F1 synthase subunit B [K02109]
- ECNIH4_00095: ATP F0F1 synthase subunit C [K02110]
- ECNIH4_00110: ATP F0F1 synthase subunit alpha [K02111; EC 7.1.2.2, 7.2.2.1]
- ECNIH4_00120: ATP synthase F0F1 subunit beta [K02112; EC 7.1.2.2, 7.2.2.1]
- ECNIH4_00105: ATP F0F1 synthase subunit delta [K02113]
- atpC (ECNIH4_00125): ATP synthase F0F1 subunit epsilon [K02114]
- ECNIH4_00115: ATP F0F1 synthase subunit gamma [K02115]
- ECNIH4_17615: cytochrome o ubiquinol oxidase subunit III [K02299]
- ECNIH4_17620: cytochrome o ubiquinol oxidase subunit IV [K02300]
- nagB (ECNIH4_16220): glucosamine-6-phosphate deaminase [K02564; EC 3.5.99.6]
- ECNIH4_00780: ADP-heptose--LPS heptosyltransferase [K02841; EC 2.4.99.23]
- ECNIH4_00785: ADP-heptose--LPS heptosyltransferase [K02843; EC 2.4.99.24]
- ECNIH4_00750: glycosyl transferase family 1 [K02844; EC 2.4.1.-]
- ECNIH4_00765: ligase [K02847; EC 2.4.99.26]
- ECNIH4_00755: glycosyl transferase family 9 [K02849; EC 2.4.99.25]
- ECNIH4_09470: peptidoglycan synthase [K03587; EC 3.4.16.4]
- ECNIH4_19170: cell division protein FtsI [K03587; EC 3.4.16.4]
- mtgA (ECNIH4_02875): peptidoglycan transglycosylase [K03814; EC 2.4.99.28]
- ECNIH4_13995: NADH dehydrogenase [K03885; EC 1.6.5.9]
- mrcB (ECNIH4_18810): bifunctional glycosyl transferase/transpeptidase [K05365; EC 2.4.99.28, 3.4.16.4]
- mrcA (ECNIH4_01920): penicillin-binding protein 1A [K05366; EC 2.4.99.28, 3.4.16.4]
- ECNIH4_06260: penicillin-binding protein 1C [K05367; EC 2.4.99.28]
- ECNIH4_16370: penicillin-binding protein 2 [K05515; EC 3.4.16.4]
- ECNIH4_08175: D-alanyl-D-alanine carboxypeptidase [K07258; EC 3.4.16.4]
- ECNIH4_15435: peptidase M15 [K07258; EC 3.4.16.4]
- ECNIH4_16385: D-alanyl-D-alanine carboxypeptidase [K07258; EC 3.4.16.4]
- ECNIH4_03010: D-alanyl-D-alanine carboxypeptidase [K07259; EC 3.4.16.4, 3.4.21.-]
- ECNIH4_22510: hypothetical protein [K15922; EC 3.2.1.199]
- ECNIH4_03130: hypothetical protein [K24843]

## Modules complete in this genome
- Valine/isoleucine biosynthesis, pyruvate => valine / 2-oxobutanoate => isoleucine (M00019)
- Serine biosynthesis, glycerate-3P => serine (M00020)
- Cysteine biosynthesis, serine => cysteine (M00021)
- Shikimate pathway, phosphoenolpyruvate + erythrose-4P => chorismate (M00022)
- Tryptophan biosynthesis, chorismate => tryptophan (M00023)
- Phenylalanine biosynthesis, chorismate => phenylpyruvate => phenylalanine (M00024)
- Tyrosine biosynthesis, chorismate => HPP => tyrosine (M00025)
- Riboflavin biosynthesis, plants and bacteria, GTP => riboflavin/FMN/FAD (M00125)
- Tetrahydrofolate biosynthesis, GTP => THF (M00126)
- Fumarate reductase, prokaryotes (M00150)
- C10-C20 isoprenoid biosynthesis, bacteria (M00364)
- Histidine biosynthesis, PRPP => histidine (M00026)
- Ornithine biosynthesis, glutamate => ornithine (M00028)
- Thiamine biosynthesis, prokaryotes, AIR (+ DXP/tyrosine) => TMP/TPP (M00127)
- De novo purine biosynthesis, PRPP + glutamine => IMP (M00048)
- Adenine ribonucleotide biosynthesis, IMP => ADP,ATP (M00049)
- Guanine ribonucleotide biosynthesis, IMP => GDP,GTP (M00050)
- De novo pyrimidine biosynthesis, glutamine (+ PRPP) => UMP (M00051)
- Pyrimidine ribonucleotide biosynthesis, UMP => UDP/UTP,CDP/CTP (M00052)
- Deoxyribonucleotide biosynthesis, ADP/GDP/CDP/UDP => dATP/dGTP/dCTP/dUTP (M00053)
- Methionine salvage pathway (M00034)
- beta-Oxidation, acyl-CoA synthesis (M00086)
- Polyamine biosynthesis, arginine => agmatine => putrescine => spermidine (M00133)
- GABA biosynthesis, prokaryotes, putrescine => GABA (M00136)
- Glucuronate degradation, glucuronate => pyruvate + glyceraldehyde-3P (M00061)
- CMP-KDO biosynthesis, ribulose-5P => CMP-KDO (M00063)
- ADP-LDmanHep biosynthesis, sedoheptulose-7P => ADP-LDmanHep (M00064)
- Cytochrome bd ubiquinol oxidase (M00153)
- Cysteine biosynthesis, homocysteine + serine => cysteine (M00338)
- Histidine degradation, histidine => N-formiminoglutamate => glutamate (M00045)
- NADH:quinone oxidoreductase, prokaryotes (M00144)
- Succinate dehydrogenase, prokaryotes (M00149)
- Citrate cycle, first carbon oxidation, oxaloacetate => 2-oxoglutarate (M00010)
- Citrate cycle, second carbon oxidation, 2-oxoglutarate => oxaloacetate (M00011)
- Glyoxylate cycle (M00012)
- Glycolysis, core module involving three-carbon compounds (M00002)
- Gluconeogenesis, oxaloacetate => fructose-6P (M00003)
- Pentose phosphate pathway (Pentose phosphate cycle) (M00004)
- PRPP biosynthesis, ribose-5P => PRPP (M00005)
- Pentose phosphate pathway, oxidative phase, glucose-6P => ribulose-5P (M00006)
- Glycolysis (Embden-Meyerhof pathway), glucose => pyruvate (M00001)
- NAD biosynthesis, aspartate => quinolinate => NAD (M00115)
- Menaquinone biosynthesis, chorismate (+ polyprenyl-PP) => menaquinol (M00116)
- Ubiquinone biosynthesis, prokaryotes, chorismate (+ polyprenyl-PP) => ubiquinol (M00117)
- Glutathione biosynthesis, glutamate => glutathione (M00118)
- Pantothenate biosynthesis, valine/L-aspartate => pantothenate (M00119)
- Pentose phosphate pathway, non-oxidative phase, fructose-6P => ribose-5P (M00007)
- Entner-Doudoroff pathway, glucose-6P => glyceraldehyde-3P + pyruvate (M00008)
- Citrate cycle (TCA cycle, Krebs cycle) (M00009)
- Proline biosynthesis, glutamate => proline (M00015)
- Lysine biosynthesis, succinyl-DAP pathway, aspartate => lysine (M00016)
- Methionine biosynthesis, aspartate => homoserine => methionine (M00017)
- Threonine biosynthesis, aspartate => homoserine => threonine (M00018)
- Coenzyme A biosynthesis, pantothenate => CoA (M00120)
- Heme biosynthesis, plants and bacteria, glutamate => heme (M00121)
- Biotin biosynthesis, pimeloyl-ACP/CoA => biotin (M00123)
- Pyridoxal phosphate biosynthesis, erythrose-4P => pyridoxal-P (M00124)
- C5 isoprenoid biosynthesis, non-mevalonate pathway (M00096)
- Assimilatory sulfate reduction, sulfate => H2S (M00176)
- Homoprotocatechuate degradation, homoprotocatechuate => 2-oxohept-3-enedioate (M00533)
- UDP-Glc biosynthesis, Glc => UDP-Glc (M00549)
- Ascorbate degradation, ascorbate => D-xylulose-5P (M00550)
- Galactonate degradation, De Ley-Doudoroff pathway, galactonate => glycerate-3P (M00552)
- Betaine biosynthesis, choline => betaine (M00555)
- Glycine cleavage system (M00621)
- Galactose degradation, Leloir pathway, galactose => alpha-D-glucose-1P (M00632)
- Und-P-alpha-L-Ara4N biosynthesis, UDP-Glc => UDP-L-Ara4FN => Und-P-alpha-L-Ara4N (M00761)
- Cytochrome o ubiquinol oxidase (M00417)
- Assimilatory nitrate reduction, nitrate => ammonia (M00531)
- UDP-Gal biosynthesis, Gal => UDP-Gal (M00554)
- Dissimilatory nitrate reduction, nitrate => ammonia (M00530)
- Trehalose biosynthesis, D-glucose-1P => trehalose (M00565)
- Isoleucine biosynthesis, threonine => 2-oxobutanoate => isoleucine (M00570)
- Pimeloyl-ACP biosynthesis, BioC-BioH pathway, malonyl-ACP => pimeloyl-ACP (M00572)
- Galacturonate degradation, bacteria, galacturonate => pyruvate + glyceraldehyde-3P (M00631)
- F-type ATPase, prokaryotes and chloroplasts (M00157)
- Phosphate acetyltransferase-acetate kinase pathway, acetyl-CoA => acetate (M00579)
- Leucine biosynthesis, 2-oxoisovalerate => 2-oxoisocaproate (M00432)
- Fatty acid biosynthesis, initiation (M00082)
- Fatty acid biosynthesis, elongation (M00083)
- CAM (Crassulacean acid metabolism), dark (M00168)
- Pyruvate oxidation, pyruvate => acetyl-CoA (M00307)
- beta-Oxidation (M00087)
- Phosphatidylethanolamine (PE) biosynthesis, PA => PS => PE (M00093)
- Arginine biosynthesis, ornithine => arginine (M00844)
- Siroheme biosynthesis, glutamyl-tRNA => siroheme (M00846)
- Glycogen degradation, glycogen => glucose-6P (M00855)
- dTDP-L-Rha biosynthesis, Glc-1P => dTDP-L-Rha (M00793)
- Glycogen biosynthesis, glucose-1P => glycogen/starch (M00854)
- Arginine succinyltransferase pathway, arginine => glutamate (M00879)
- Lipoic acid biosynthesis, plants and bacteria, octanoyl-ACP => dihydrolipoyl-E2/H (M00881)
- Molybdenum cofactor biosynthesis, GTP => molybdenum cofactor (M00880)
- Phenylacetate degradation, phenylaxetate => acetyl-CoA/succinyl-CoA (M00878)
- Pyrimidine deoxyribonucleotide biosynthesis, UDP => dTTP (M00938)
- Pyrimidine degradation, uracil => 3-hydroxypropanoate (M00939)
- Proline degradation, proline => glutamate (M00970)
- UDP-GlcNAc biosynthesis, prokaryotes, Fru-6P => UDP-GlcNAc (M00909)
- Aerobactin biosynthesis, lysine => aerobactin (M00918)
- Thiamine salvage pathway, HMP/HET => TMP (M00899)
- Ubiquinone biosynthesis, O2-independent, prokaryotes, chorismate (+ polyprenyl-PP) => ubiquinol (M00989)
- UDP-MurNAc biosynthesis, Fru-6P => UDP-MurNAc (M00995)
- GDP-L-Fuc biosynthesis, GDP-Man => GDP-L-Fuc (M01016)
- PreQ1 biosynthesis, GTP => 7-Aminomethyl-7-deazaguanine (M00988)
- UDP-GlcA/GalA biosynthesis, UDP-Glc => UDP-GlcA => UDP-GalA (M00999)
- Sulfoquinovose degradation, sulfoglycolytic Embden-Meyerhof pathway, beta-sulfoquinovose => (S)-DHPS (M01049)
- UDP-ManNAcA biosynthesis, UDP-GlcNAc => UDP-ManNAcA (M01014)
- dTDP-D-Fuc4NAc biosynthesis, Glc-1P => dTDP-D-Fuc4NAc (M01025)
- GDP-Man biosynthesis, Fru-6P => GDP-Man (M01000)
